# Exopolysaccharide biosynthesis - Prochlorococcus marinus AS9601
KEGG pathway pmb00543
Organism: Prochlorococcus marinus AS9601 (Prokaryotes > Bacteria > Cyanobacteriota > Prochlorococcus)
The steps and any description are KEGG's general ones. This genome's genes are matched to them by orthology.
Class: Metabolism > Glycan biosynthesis and metabolism

Extracellular polysaccharides or exopolysaccharides (EPS) are diverse macromolecules synthesized by microorganisms and secreted into the surrounding environment. Major parts of biofilms for bacterial communities are formed by exopolysaccharides, such as colonic acid, alginate, Psl polysaccharide, poly-N-acetyl-glucosamine and vibrio polysaccharide. Other examples of EPSs include amylovoran and stewartan in plant-pathogenic bacteria, as well as industrially used xanthan.

## Genes
* cysE (A9601_18481): Serine acetyltransferase [K00640; EC 2.3.1.30]
